AGORA2 Campylobacter coli H6: Vitamin B2 metabolism
Organism: Campylobacter coli H6
11 reactions and 9 genes.

- D-ribulose 5-phosphate(2-) -> 3,4-dihydroxy-2-butanone 4-phosphate + Formate + H+ in the cytosol. 3,4-Dihydroxy-2-butanone-4-phosphate synthase (EC 4.1.99.12), encoded by 887309.3.452_6.peg.
- 4-(1-D-Ribitylamino)-5-aminouracil + 3,4-dihydroxy-2-butanone 4-phosphate -> 6,7-Dimethyl-8-(1-D-ribityl)lumazine + 2 H2O + phosphate in the cytosol. riboflavin synthase (EC 2.5.1.9), encoded by 887309.3.94_8.peg.
- 2 6,7-Dimethyl-8-(1-D-ribityl)lumazine -> 4-(1-D-Ribitylamino)-5-aminouracil + Riboflavin in the cytosol. riboflavin synthase (EC 2.5.1.9), encoded by 887309.3.489_10.peg.
- ATP + Riboflavin -> ADP + FMN + H+ in the cytosol. Riboflavin Kinase (EC 2.7.1.26), encoded by 887309.3.469_17_19.peg.
- ATP + FMN + H+ -> FAD + Diphosphate in the cytosol. FMN Adenylyltransferase (EC 2.7.7.2), encoded by 887309.3.469_17_19.peg.
- 2,5-Diamino-6-(ribosylamino)-4-(3H)-pyrimidinone 5-phosphate + H2O + H+ -> 5-Amino-6-(5-phosphoribosylamino)uracil + Ammonium in the cytosol. diaminohydroxyphosphoribosylaminopryrimidine deaminase (25drapp) (EC 3.5.4.26), encoded by 887309.3."1283_2_5.peg or 887309.3.952_4".peg.
- 5-Amino-6-(5-phosphoribosylamino)uracil + H+ + NADPH -> 5-Amino-6-(5-phosphoribitylamino)uracil + NADP+ in the cytosol. 5-amino-6-(5-phosphoribosylamino)uracil reductase (EC 1.1.1.193), encoded by 887309.3.1283_2_5.peg.
- 5-Amino-6-(5-phosphoribitylamino)uracil + H2O -> 4-(1-D-Ribitylamino)-5-aminouracil + phosphate in the cytosol. pyrimidine phosphatase (EC 3.1.3.-), no gene assigned.
- GTP + 3 H2O -> 2,5-Diamino-6-hydroxy-4-(5-phosphoribosylamino)-pyrimidine + Formate + 2 H+ + Diphosphate in the cytosol. GTP cyclohydrolase II (EC 3.5.4.25), encoded by 887309.3.452_6.peg.
- 2,5-Diamino-6-hydroxy-4-(5-phosphoribosylamino)-pyrimidine + H2O + H+ -> 5-Amino-6-(5-phosphoribosylamino)uracil + Ammonium in the cytosol. diaminohydroxyphosphoribosylaminopyrimidine deaminase (EC 3.5.4.26), encoded by CCO91_RS01955 and CCO91_RS01955.
- ATP + GTP -> AMP + Guanosine 3-diphosphate 5-triphosphate + H+ in the cytosol. GTP diphosphokinase (EC 2.7.6.5), encoded by CCO91_RS07375.